ATLASmodel_new (apachecolab/GEM-Generation-Pipeline): Porphyrin and chlorophyll metabolism
Organism: an organism or community that the file does not name
37 reactions.
The model file names no subsystems; reactions are grouped by the subsystem or pathway that their identifiers have in BiGG, VMH, KEGG or MetaCyc, so a group may be only a fragment of its pathway.

1. R158
   NAD+|NAD|Nicotinamideadenine dinucleotide|DPN|Diphosphopyridinenucleotide|Nadide| + 7(1)-Hydroxychlorophyll a <=> NADH|DPNH|Reducednicotinamide adenine dinucleotide| + H+ + Chlorophyll b
   KEGG R09069

2. R922
   NADP+|NADP|Nicotinamideadenine dinucleotide phosphate|beta-Nicotinamideadenine dinucleotide phosphate|TPN|Triphosphopyridinenucleotide| + 7(1)-Hydroxychlorophyll a <=> NADPH + H+ + Chlorophyll b
   KEGG R09070

3. R47282
   Phytyl diphosphate + Chlorophyllide b <=> Diphosphate + Chlorophyll b
   KEGG R09067

4. R126913
   H2O + Chlorophyll b <=> Phytol + Chlorophyllide b
   KEGG R09068

5. R126912
   H2O + Chlorophyll a <=> Phytol + Chlorophyllide
   KEGG R05618

6. R6661
   NADP+|NADP|Nicotinamideadenine dinucleotide phosphate|beta-Nicotinamideadenine dinucleotide phosphate|TPN|Triphosphopyridinenucleotide| + Chlorophyllide <=> NADPH + H+ + Protochlorophyllide
   KEGG R03845

7. R6704
   NADP+|NADP|Nicotinamideadenine dinucleotide phosphate|beta-Nicotinamideadenine dinucleotide phosphate|TPN|Triphosphopyridinenucleotide| + Protochlorophyllide <=> NADPH + H+ + Divinylprotochlorophyllide
   KEGG R06896

8. R6389
   NADP+|NADP|Nicotinamideadenine dinucleotide phosphate|beta-Nicotinamideadenine dinucleotide phosphate|TPN|Triphosphopyridinenucleotide| + Divinyl chlorophyllide a <=> NADPH + H+ + Divinylprotochlorophyllide
   KEGG R06286

9. R6662
   NADP+|NADP|Nicotinamideadenine dinucleotide phosphate|beta-Nicotinamideadenine dinucleotide phosphate|TPN|Triphosphopyridinenucleotide| + Chlorophyllide <=> NADPH + H+ + Divinyl chlorophyllide a
   KEGG R06272

10. R14550
   NADPH + Oxygen + H+ + Chlorophyllide <=> H2O + NADP+|NADP|Nicotinamideadenine dinucleotide phosphate|beta-Nicotinamideadenine dinucleotide phosphate|TPN|Triphosphopyridinenucleotide| + 7(1)-Hydroxychlorophyllide a
   KEGG R08203

11. R120
   NAD+|NAD|Nicotinamideadenine dinucleotide|DPN|Diphosphopyridinenucleotide|Nadide| + 7(1)-Hydroxychlorophyllide a <=> NADH|DPNH|Reducednicotinamide adenine dinucleotide| + H+ + Chlorophyllide b
   KEGG R08914

12. R892
   NADP+|NADP|Nicotinamideadenine dinucleotide phosphate|beta-Nicotinamideadenine dinucleotide phosphate|TPN|Triphosphopyridinenucleotide| + 7(1)-Hydroxychlorophyllide a <=> NADPH + H+ + Chlorophyllide b
   KEGG R08915

13. R6108
   NAD+|NAD|Nicotinamideadenine dinucleotide|DPN|Diphosphopyridinenucleotide|Nadide| + Cobalt-dihydro-precorrin 6 <=> NADH|DPNH|Reducednicotinamide adenine dinucleotide| + H+ + Cobalt-precorrin 6
   KEGG R05812

14. R6282
   NADP+|NADP|Nicotinamideadenine dinucleotide phosphate|beta-Nicotinamideadenine dinucleotide phosphate|TPN|Triphosphopyridinenucleotide| + Precorrin 6Y <=> NADPH + H+ + Precorrin 6X
   KEGG R05150

15. R12681
   NADPH + Oxygen + H+ + Magnesium protoporphyrin monomethyl ester <=> H2O + NADP+|NADP|Nicotinamideadenine dinucleotide phosphate|beta-Nicotinamideadenine dinucleotide phosphate|TPN|Triphosphopyridinenucleotide| + 13(1)-Hydroxy-magnesium-protoporphyrin IX 13-monomethyl ester
   KEGG R06265

16. R47278
   Chlorophyllide + Phytyl diphosphate <=> Diphosphate + Chlorophyll a
   KEGG R06284

17. R132543
   3-Hydroxyethylchlorophyllide a <=> H2O + Chlorophyllide
   KEGG R09059

18. R23794
   S-Adenosyl-L-methionine|S-Adenosylmethionine|AdoMet|SAM| + Precorrin 2 <=> S-Adenosyl-L-homocysteine|S-Adenosylhomocysteine| + H+ + Precorrin 3A
   KEGG R03948

19. R24810
   S-Adenosyl-L-methionine|S-Adenosylmethionine|AdoMet|SAM| + Cobalt-sirohydrochlorin <=> S-Adenosyl-L-homocysteine|S-Adenosylhomocysteine| + Cobalt-factor III
   KEGG R05808

20. R25141
   S-Adenosyl-L-methionine|S-Adenosylmethionine|AdoMet|SAM| + Bacteriochlorophyllide d <=> S-Adenosyl-L-homocysteine|S-Adenosylhomocysteine| + Bacteriochlorophyllide c
   KEGG R09063

21. R47277
   trans,trans-Farnesyl diphosphate + Bacteriochlorophyllide c <=> Diphosphate + Bacteriochlorophyll c
   KEGG R09064

22. R25365
   S-Adenosyl-L-methionine|S-Adenosylmethionine|AdoMet|SAM| + Cobalt-precorrin 7 <=> S-Adenosyl-L-homocysteine|S-Adenosylhomocysteine| + Cobalt-precorrin 8
   KEGG R07775

23. R25705
   S-Adenosyl-L-methionine|S-Adenosylmethionine|AdoMet|SAM| + Magnesium protoporphyrin <=> S-Adenosyl-L-homocysteine|S-Adenosylhomocysteine| + Magnesium protoporphyrin monomethyl ester
   KEGG R04237

24. R47276
   trans,trans-Farnesyl diphosphate + Bacteriochlorophyllide d <=> Diphosphate + Bacteriochlorophyll d
   KEGG R09065

25. R47788
   L-Alanine + 4,5-Dioxopentanoate <=> Pyruvate + 5-Aminolevulinate
   KEGG R02271

26. R53418
   (S)-4-Amino-5-oxopentanoate <=> 5-Aminolevulinate
   KEGG R02272

27. R133035
   2 5-Aminolevulinate <=> 2 H2O + Porphobilinogen
   KEGG R00036

28. R60056
   ATP + L-Threonine <=> ADP + L-Threonine O-3-phosphate
   KEGG R06531

29. R131356
   L-Threonine O-3-phosphate <=> CO2 + D-1-Aminopropan-2-ol O-phosphate
   KEGG R06530

30. R134825
   ATP + D-1-Aminopropan-2-ol O-phosphate + Adenosyl cobyrinate hexaamide <=> ADP + Orthophosphate + Adenosyl cobinamide phosphate
   KEGG R06529

31. R60263
   ATP + Adenosyl cobinamide <=> ADP + Adenosyl cobinamide phosphate
   KEGG R05221

32. R62320
   GTP + Adenosyl cobinamide phosphate <=> Diphosphate + Adenosine-GDP-cobinamide
   KEGG R05222

33. R65936
   GDP + Adenosyl cobinamide phosphate <=> GTP + Adenosyl cobinamide
   KEGG R06558

34. R130208
   H2O + Adenosyl cobinamide <=> (R)-1-Aminopropan-2-ol + Adenosyl cobyrinate hexaamide
   KEGG R05226

35. R134824
   ATP + (R)-1-Aminopropan-2-ol + Adenosyl cobyrinate hexaamide <=> ADP + Orthophosphate + Adenosyl cobinamide
   KEGG R07302

36. R128008
   Orthophosphate + alpha-Ribazole <=> H2O + N1-(5-Phospho-alpha-D-ribosyl)-5,6-dimethylbenzimidazole
   KEGG R04594

37. R132542
   3-Hydroxyethylbacteriochlorophyllide a <=> H2O + 3-Vinylbacteriochlorophyllide a
   KEGG R09054